One subsystem of Stanieria-Cyanosphaera (paromita98/RECONSTRUCTION-OF-GENOME-SCALE-METABOLIC-MODEL), a genome-scale metabolic model of Stanieria cyanosphaera: 5 reactions and 1 gene.

1. L-serine ammonia-lyase, EC 4.3.1.19, 4.2.1.16
   L-Serine → Pyruvate + NH3  (cytosol)

2. L-Serine hydro-lyase (deaminating), EC 4.3.1.17, 4.2.1.13
   L-Serine ⇌ H2O + Dehydroalanine  (cytosol)

3. 2-Aminoacrylate aminohydrolase, EC 4.3.1.17, 4.2.1.13
   H2O + Dehydroalanine → Pyruvate + NH3  (cytosol)

4. 5,10-Methylenetetrahydrofolate:glycine hydroxymethyltransferase, EC 2.1.2.1
   H2O + Glycine + 5-10-Methylenetetrahydrofolate ⇌ L-Serine + Tetrahydrofolate  (cytosol)
   Genes: NC_019748_1_4062012_4060738

5. 5,10-methylenetetrahydromethanopterin:glycine hydroxymethyltransferase, EC 2.1.2.1
   L-Serine + H4MPT → H2O + Glycine + 5,10-Methylenetetrahydromethanopterin  (cytosol)
   Genes: NC_019748_1_4062012_4060738 Closed in the default model.

Subsystem: glycine betaine degradation III